One subsystem of AGORA2 Parabacteroides goldsteinii ERR2230163, a genome-scale metabolic model of Parabacteroides goldsteinii ERR2230163, version 2.01: 14 reactions and 17 genes.
Reactions are grouped by the subsystem they have in other AGORA2 strains.

1. alcohol dehydrogenase (butanol), EC 1.1.1.-
   butanol + NAD+ <=> Butanal + H+ + NADH  (cytoplasm)
   Genes: unknown gene and ERR2230163.contigs.RAST.CDS.1557

2. D-Lactate dehydrogenase irreversible, EC 1.1.2.4, 1.1.2.5
   2 Ferricytochrome c + D-lactate => 2 Ferrocytochrome C + 2 H+ + Pyruvate  (cytoplasm)
   Genes: ERR2230163.contigs.RAST.CDS.5210

3. D-Lactate Dehydrogenase, EC 1.1.1.28
   D-lactate + NAD+ <=> H+ + NADH + Pyruvate  (cytoplasm)
   Genes: ERR2230163.contigs.RAST.CDS.5210

4. pyruvate formate lyase, EC 2.3.1.54
   CoA + Pyruvate => Acetyl-CoA + Formate  (cytoplasm)
   Genes: ERR2230163.contigs.RAST.CDS.3491 or ERR2230163.contigs.RAST.CDS.2499 or ERR2230163.contigs.RAST.CDS.2498 or ERR2230163.contigs.RAST.CDS.3492

5. Acetyl-CoA:carbon-dioxide ligase (ADP-forming), EC 6.4.1.2
   Acetyl-CoA + Carboxybiotin-carboxyl-carrier protein => Holocarboxylase (biotin covalent bound to Lys residue of apoC) + Malonyl-CoA  (cytoplasm)
   Genes: (ERR2230163.contigs.RAST.CDS.5106 or ERR2230163.contigs.RAST.CDS.4636 or ERR2230163.contigs.RAST.CDS.3387) and (ERR2230163.contigs.RAST.CDS.5106 or ERR2230163.contigs.RAST.CDS.4636 or ERR2230163.contigs.RAST.CDS.3387)

6. Pyruvate-flavodoxin oxidoreductase (EC 1.2.7.-), EC 1.2.7.1
   Acetyl-CoA + CO2 + Reduced ferredoxin <=> CoA + Oxidized ferredoxin + H+ + Pyruvate  (cytoplasm)
   Genes: ERR2230163.contigs.RAST.CDS.2016

7. pyruvate oxidase, EC 1.2.2.2
   H2O + Pyruvate + Ubiquinone-8 => Acetate + CO2 + Ubiquinol-8  (cytoplasm)
   Genes: ERR2230163.contigs.RAST.CDS.660

8. acetate kinase, EC 2.7.2.1
   Acetate + ATP <=> Acetyl phosphate + ADP  (cytoplasm)
   Genes: ERR2230163.contigs.RAST.CDS.5049

9. phosphotransacetylase, EC 2.3.1.8
   Acetyl-CoA + phosphate <=> Acetyl phosphate + CoA  (cytoplasm)
   Genes: ERR2230163.contigs.RAST.CDS.5048

10. Lactaldehyde Dehydrogenase, EC 1.2.1.22
   H2O + (S)-lactaldehyde + NAD+ => 2 H+ + L-lactate + NADH  (cytoplasm)
   Genes: ERR2230163.contigs.RAST.CDS.642

11. D-lactate dehydrogenase, EC 1.1.2.4
   D-lactate + Ubiquinone-8 => Pyruvate + Ubiquinol-8  (cytoplasm)
   Genes: ERR2230163.contigs.RAST.CDS.5210

12. Malic Enzyme (NADP), EC 1.1.1.40
   L-malate + NADP+ => CO2 + NADPH + Pyruvate  (cytoplasm)
   Genes: ERR2230163.contigs.RAST.CDS.3362

13. Methylglyoxal Synthase, EC 4.2.3.3
   Dihydroxyacetone phosphate => methylglyoxal + phosphate  (cytoplasm)
   Genes: ERR2230163.contigs.RAST.CDS.2179

14. Lactoylglutathione Lyase, EC 4.4.1.5
   Reduced glutathione + methylglyoxal => (R)-S-lactoylglutathionate(1-)  (cytoplasm)
   Genes: ERR2230163.contigs.RAST.CDS.3672

Genes: ERR2230163.contigs.RAST.CDS.5106, ERR2230163.contigs.RAST.CDS.4636, ERR2230163.contigs.RAST.CDS.3387, ERR2230163.contigs.RAST.CDS.5049, ERR2230163.contigs.RAST.CDS.1557, ERR2230163.contigs.RAST.CDS.5210, ERR2230163.contigs.RAST.CDS.642, ERR2230163.contigs.RAST.CDS.3672, ERR2230163.contigs.RAST.CDS.3362, ERR2230163.contigs.RAST.CDS.2179, ERR2230163.contigs.RAST.CDS.3491, ERR2230163.contigs.RAST.CDS.2499, ERR2230163.contigs.RAST.CDS.2498, ERR2230163.contigs.RAST.CDS.3492, ERR2230163.contigs.RAST.CDS.2016, ERR2230163.contigs.RAST.CDS.660, ERR2230163.contigs.RAST.CDS.5048

Subsystem: Pyruvate metabolism